AGORA2 Pseudomonas aeruginosa PA14: Cholesterol metabolism
Organism: Pseudomonas aeruginosa PA14
4 reactions and 4 genes.
Reactions are grouped by the subsystem they have in other AGORA2 strains.

1. Dimethylallyltranstransferase (DMATT), EC 2.5.1.1
   Dimethylallyl diphosphate + Isopentenyl diphosphate => Geranyl diphosphate + Diphosphate  (cytoplasm)
   Genes: unknown genes and CIA_RS27145

2. Geranyltranstransferase (GRTT), EC 2.5.1.10
   Geranyl diphosphate + Isopentenyl diphosphate => Farnesyl diphosphate + Diphosphate  (cytoplasm)
   Genes: unknown genes and CIA_RS27145 and unknown gene) or CIA_RS27145

3. Farnesyltranstransferase (Trans, Trans, Cis-Geranylgeranyl Diphosphate-Generating) (FT), EC 2.5.1.-
   Farnesyl diphosphate + Isopentenyl diphosphate => Diphosphate + trans,trans,cis-Geranylgeranyl diphosphate  (cytoplasm)
   Genes: CIA_RS25000

4. (S)-2,3-epoxysqualene synthase (SSQEPXS), EC 5.4.99.7
   lanosterol => (S)-2,3-epoxysqualene  (cytoplasm)
   Genes: CIA_RS18845 or WP_003139111.1